SRR9274798.asm1 (Gibbons-Lab/2021_microbiome_course_data): Cofactor and Prosthetic Group Metabolism
Organism: an organism or community that the file does not name
18 reactions and 16 genes.
The model file names no subsystems; reactions are grouped by the subsystem or pathway that their identifiers have in BiGG, VMH, KEGG or MetaCyc, so a group may be only a fragment of its pathway.

1. 4-(cytidine 5'-diphospho)-2-C-methyl-D-erythritol kinase
   4-(cytidine 5'-diphospho)-2-C-methyl-D-erythritol + ATP → 2-phospho-4-(cytidine 5'-diphospho)-2-C-methyl-D-erythritol + ADP + H+  (cytosol)
   Genes: k141_47_3

2. Dephospho-CoA kinase
   ATP + Dephospho-CoA → ADP + CoA + H+  (cytosol)
   Genes: k141_36_21

3. ATP:GTP 3'-diphosphotransferase, EC 2.7.6.5
   ATP + GTP → AMP + Guanosine 3'-diphosphate 5'-triphosphate + H+  (cytosol)
   Genes: k141_33_43 or k141_58_14
   Rhea 22088, 22089; KEGG R00429; MetaNetX MNXR100457

4. Hydroxymethylpyrimidine kinase (ATP)
   4-Amino-5-hydroxymethyl-2-methylpyrimidine + ATP → 4-Amino-2-methyl-5-phosphomethylpyrimidine + ADP + H+  (cytosol)
   Genes: k141_26_16

5. Lipoate-ATP adenylate transferase
   ATP + H+ + Lipoate → Lipoyl-AMP + Diphosphate  (cytosol)
   Genes: k141_23_12

6. NAD kinase
   ATP + NAD+ → ADP + NADP+ + H+  (cytosol)
   Genes: k141_74_34

7. Pyridoxal kinase
   ATP + Pyridoxal → ADP + Pyridoxal 5'-phosphate + H+  (cytosol)
   Genes: k141_26_16

8. Riboflavin kinase
   ATP + Riboflavin C17H20N4O6 → ADP + FMN C17H19N4O9P + H+  (cytosol)
   Genes: k141_74_173

9. FMN adenylyltransferase
   ATP + FMN C17H19N4O9P + H+ → FAD + Diphosphate  (cytosol)
   Genes: k141_74_173

10. Staphyloferrin A Mediated Iron Acquisition
   Fe2+ + Staphyloferrin A ⇌ Iron bound extracellular staphyloferrin A  (extracellular space)
   Genes: k141_36_17

11. Staphyloferrin B Mediated Iron Acquisition
   Fe2+ + Staphyloferrin B ⇌ Iron bound extracellular staphyloferrin B  (extracellular space)
   Genes: k141_36_17

12. Hydrogen peroxide reductase (thioredoxin), EC 1.11.1.15, 1.11.1.16
   Hydrogen peroxide + Reduced thioredoxin → 2 H2O + Oxidized thioredoxin  (cytosol)
   Genes: k141_23_4 or k141_43_27 or k141_47_49 or (k141_23_4 and k141_47_49)
   MetaNetX MNXR104815

13. Thiazole phosphate synthesis
   ATP + L-Cysteine + 1-deoxy-D-xylulose 5-phosphate + L-Tyrosine → 4-Hydroxy-benzyl alcohol + 4-Methyl-5-(2-phosphoethyl)-thiazole + L-Alanine + AMP + CO2 + H2O + Diphosphate + H+  (cytosol)
   Genes: k141_33_71

14. Glycine-cleavage complex
   GcvH N6-(lipoyl)lysine + Glycine + H+ → CO2 + S-Aminomethyldihydrolipoylprotein (gcvH)  (cytosol)
   Genes: k141_23_8

15. Glycine cleavage complex
   S-Aminomethyldihydrolipoylprotein (gcvH) + 5,6,7,8-Tetrahydrofolate → Dihydrolipolprotein (gcvH) + 5,10-Methylenetetrahydrofolate + Ammonium  (cytosol)
   Genes: k141_23_8

16. Glycine-cleavage complex
   Dihydrolipolprotein (gcvH) + NAD+ ⇌ GcvH N6-(lipoyl)lysine + H+ + NADH  (cytosol)
   Genes: k141_23_8 and k141_74_66

17. GcvH-L complex ADP ribosylation
   N-Lipoyl gcvh-L protein + NAD+ → N-Lipoyl ADP-ribose gcvh-L protein + Nicotinamide  (cytosol)

18. GcvH-L complex reverse ADP ribosylation
   N-Lipoyl ADP-ribose gcvh-L protein + H2O → ADPribose + N-Lipoyl gcvh-L protein + H+  (cytosol)
   Genes: k141_33_127